YL27 (AGStecher/OMM12-Resource): gluconeogenesis III
Organism: an organism or community that the file does not name
19 reactions and 10 genes.

reaction | equation | compartment | EC | gene rule | PMID
(S)-malate:NAD+ oxidoreductase | NAD + L-Malate ⇌ H+ + NADH + Oxaloacetate | cytosol | 1.1.1.37 | QQR08684_1 | -
2-phospho-D-glycerate hydro-lyase (phosphoenolpyruvate-forming) | 2-Phospho-D-glycerate ⇌ H2O + Phosphoenolpyruvate | cytosol | 4.2.1.11 | QQR08101_1 | -
D-Fructose-1,6-bisphosphate 1-phosphohydrolase | H2O + D-fructose-1,6-bisphosphate → Phosphate + D-fructose-6-phosphate | cytosol | 3.1.3.11 | QQR09454_1 | -
D-glucose-6-phosphate aldose-ketose-isomerase | D-glucose-6-phosphate ⇌ D-fructose-6-phosphate | cytosol | 5.3.1.9 | QQR08260_1 | -
beta-D-Glucose 6-phosphate ketol-isomerase | beta-D-Glucose 6-phosphate ⇌ D-fructose-6-phosphate | cytosol | 5.3.1.9 | QQR08260_1 | -
D-fructose-1,6-bisphosphate D-glyceraldehyde-3-phosphate-lyase (glycerone-phosphate-forming) | D-fructose-1,6-bisphosphate ⇌ Glycerone-phosphate + Glyceraldehyde3-phosphate | cytosol | 4.1.2.13, 4.1.2.7 | QQR08656_1 | -
D-glyceraldehyde-3-phosphate aldose-ketose-isomerase | Glyceraldehyde3-phosphate ⇌ Glycerone-phosphate | cytosol | 5.3.1.1 | QQR09530_1 | -
Sedoheptulose 1,7-bisphosphate D-glyceraldehyde-3-phosphate-lyase | Sedoheptulose 1,7-bisphosphate ⇌ Glycerone-phosphate + D-Erythrose4-phosphate | cytosol | 4.1.2.13, 4.1.2.7 | QQR08656_1 | -
D-Fructose 1-phosphate D-glyceraldehyde-3-phosphate-lyase | D-fructose-1-phosphate ⇌ Glycerone-phosphate + D-Glyceraldehyde | cytosol | 4.1.2.13, 4.1.2.7 | QQR08656_1 | -
beta-D-fructose-1,6-bisphosphate D-glyceraldehyde-3-phosphate-lyase (glycerone-phosphate-forming) | 1,6-di-O-phosphonato-beta-D-fructofuranose ⇌ Glycerone-phosphate + Glyceraldehyde3-phosphate | cytosol | 4.1.2.13, 4.1.2.7 | QQR08656_1 | -
D-Glyceraldehyde-3-phosphate:NAD+ oxidoreductase(phosphorylating) | Phosphate + NAD + Glyceraldehyde3-phosphate ⇌ H+ + NADH + 1,3-Bisphospho-D-glycerate | cytosol | 1.2.1.12 | QQR08300_1 | -
ATP:3-phospho-D-glycerate 1-phosphotransferase | ATP + 3-Phosphoglycerate ⇌ ADP + 1,3-Bisphospho-D-glycerate | cytosol | 2.7.2.3 | QQR09111_1 | -
2,3-bisphospho-D-glycerate 2-phosphohydrolase | H2O + DPG → 2 H+ + Phosphate + 3-Phosphoglycerate | cytosol | 5.4.2.11, 3.1.3.13 | QQR09927_1 | -
2-Phospho-D-glycerate 2,3-phosphomutase | 2-Phospho-D-glycerate ⇌ 3-Phosphoglycerate | cytosol | 5.4.2.12 | QQR08586_1 or QQR09927_1 | -
alpha-D-Glucose 6-phosphate ketol-isomerase | D-glucose-6-phosphate ⇌ beta-D-Glucose 6-phosphate | cytosol | 5.3.1.9 | QQR08260_1 | -
3-Phospho-D-erythronate hydro-lyase | 3-Phospho-D-erythronate ⇌ H2O + Phosphoenol-4-deoxy-3-tetrulosonate | cytosol | 4.2.1.11 | QQR08101_1 | -
alpha-D-Glucose 6-phosphate ketol-isomerase | 6-O-phosphonato-alpha-D-glucopyranose ⇌ 6-O-phosphonato-beta-D-fructofuranose | cytosol | 5.3.1.9 | QQR08260_1 | -
beta-D-Fructose 1,6-bisphosphate 1-phosphohydrolase | H2O + 1,6-di-O-phosphonato-beta-D-fructofuranose → Phosphate + 6-O-phosphonato-beta-D-fructofuranose | cytosol | 3.1.3.11 | QQR09454_1 | -
Fructose-bisphosphatase | H2O + 1,6-di-O-phosphonato-beta-D-fructofuranose → Phosphate + D-fructose-6-phosphate | cytosol | 3.1.3.11 | QQR09454_1 | -

Genes: QQR08684_1, QQR08101_1, QQR09454_1, QQR08260_1, QQR09530_1, QQR08300_1, QQR08656_1, QQR09111_1, QQR09927_1, QQR08586_1